A KEGG organism pathway
Organism: Candidatus Cytomitobacter primus (Prokaryotes > Bacteria > Alphaproteobacteria > Cytomitobacter)
Projected from a reference pathway through KEGG orthologs, so not all of it need apply to this organism.

Reaction sequence 1 (genes listed for only part of it):
(1) D-Fructose 6-phosphate + D-Glyceraldehyde 3-phosphate <=> D-Erythrose 4-phosphate + D-Xylulose 5-phosphate (R01067, EC 2.2.1.1). Catalysed by transketolase: FZC34_02800.
(2) D-Erythrose 4-phosphate + D-Fructose 6-phosphate <=> Sedoheptulose 7-phosphate + D-Glyceraldehyde 3-phosphate. Sedoheptulose 7-phosphate + D-Glyceraldehyde 3-phosphate <=> D-Erythrose 4-phosphate + D-Fructose 6-phosphate (R08575, EC 2.2.1.2). Catalysed by transaldolase: FZC34_01375.
(3) Sedoheptulose 7-phosphate + D-Glyceraldehyde 3-phosphate <=> D-Ribose 5-phosphate + D-Xylulose 5-phosphate (R01641, EC 2.2.1.1). Catalysed by transketolase: FZC34_02800.
(4) D-Xylulose 5-phosphate <=> D-Ribulose 5-phosphate. Reaction R01529. No gene is listed for this step.
(5) D-Ribulose 5-phosphate <=> D-Ribose 5-phosphate. D-Ribose 5-phosphate <=> D-Ribulose 5-phosphate (R01056, EC 5.3.1.6). Catalysed by ribose 5-phosphate isomerase B: FZC34_01380.

Further reactions:
- Acetyl-CoA => Malonyl-CoA. ATP + Acetyl-CoA + HCO3- <=> ADP + Orthophosphate + Malonyl-CoA (R00742, EC 6.4.1.2). Catalysed by acetyl-CoA carboxylase, biotin carboxylase subunit: FZC34_00885; acetyl-CoA carboxylase carboxyl transferase subunit alpha: FZC34_01365; acetyl-CoA carboxylase carboxyl transferase subunit beta: accD (FZC34_01960); acetyl-CoA carboxylase biotin carboxyl carrier protein: FZC34_00880.
- D-Glyceraldehyde 3-phosphate <=> Glycerone phosphate (R01015, EC 5.3.1.1). Catalysed by triosephosphate isomerase (TIM): FZC34_01880.
- Glycine => L-Serine. 5,10-Methylenetetrahydrofolate + Glycine + H2O <=> Tetrahydrofolate + L-Serine (R00945, EC 2.1.2.1). Catalysed by glycine hydroxymethyltransferase: FZC34_00520.
- (S)-Malate <=> Pyruvate + CO2. (S)-Malate + NADP+ <=> Pyruvate + CO2 + NADPH + H+ (R00216, EC 1.1.1.40). Catalysed by malate dehydrogenase (oxaloacetate-decarboxylating)(NADP+): FZC34_01505.
- 3-Phosphonooxypyruvate => O-Phospho-L-serine. O-Phospho-L-serine + 2-Oxoglutarate <=> 3-Phosphonooxypyruvate + L-Glutamate (R04173, EC 2.6.1.52). Catalysed by phosphoserine aminotransferase: FZC34_01420.

The pathway described above: Carbon metabolism - Candidatus Cytomitobacter primus
KEGG pathway cpri01200
Class: Pathway map

Carbon metabolism is the most basic aspect of life. This map presents an overall view of central carbon metabolism, where the number of carbons is shown for each compound denoted by a circle, excluding a cofactor (CoA, CoM, THF, or THMPT) that is replaced by an asterisk. The map contains carbon utilization pathways of glycolysis (map00010), pentose phosphate pathway (map00030), and citrate cycle (map00020), and six known carbon fixation pathways (map00710 and map00720) as well as some pathways of methane metabolism (map00680). The six carbon fixation pathways are: (1) reductive pentose phosphate cycle (Calvin cycle) in plants and cyanobacteria that perform oxygenic photosynthesis, (2) reductive citrate cycle in photosynthetic green sulfur bacteria and some chemolithoautotrophs, (3) 3-hydroxypropionate bi-cycle in photosynthetic green nonsulfur bacteria, two variants of 4-hydroxybutyrate pathways in Crenarchaeota called (4) hydroxypropionate-hydroxybutyrate cycle and (5) dicarboxylate-hydroxybutyrate cycle, and (6) reductive acetyl-CoA pathway in methanogenic bacteria.
